Cardiolipin Biosynthesis CL(a-13:0/i-14:0/a-25:0/i-12:0)[rac] (SMP0559667)

Organism: Bos taurus
Category: Metabolite Pathway / Metabolic
Propagated by homology from SMP0389177

Summary
Cardiolipin (CL) is an important component of the inner mitochondrial membrane where it constitutes about 20% of the total lipid composition. It is essential for the optimal function of numerous enzymes that are involved in mitochondrial energy metabolism (Wikipedia). Cardiolipin biosynthesis occurs mainly in the mitochondria, but there also exists an alternative synthesis route for CDP-diacylglycerol that takes place in the endoplasmic reticulum. This second route may supplement this pathway. All membrane-localized enzymes are coloured dark green in the image. First, dihydroxyacetone phosphate (or glycerone phosphate) from glycolysis is used by the cytosolic enzyme glycerol-3-phosphate dehydrogenase [NAD(+)] to synthesize sn-glycerol 3-phosphate. Second, the mitochondrial outer membrane enzyme glycerol-3-phosphate acyltransferase esterifies an acyl-group to the sn-1 position of sn-glycerol 3-phosphate to form 1-acyl-sn-glycerol 3-phosphate (lysophosphatidic acid or LPA). Third, the enzyme 1-acyl-sn-glycerol-3-phosphate acyltransferase converts LPA into phosphatidic acid (PA or 1,2-diacyl-sn-glycerol 3-phosphate) by esterifying an acyl-group to the sn-2 position of the glycerol backbone. PA is then transferred to the inner mitochondrial membrane to continue cardiolipin synthesis. Fourth, magnesium-dependent phosphatidate cytidylyltransferase catalyzes the conversion of PA into CDP-diacylglycerol. Fifth, CDP-diacylglycerol--glycerol-3-phosphate 3-phosphatidyltransferase synthesizes phosphatidylglycerophosphate (PGP). Sixth, phosphatidylglycerophosphatase and protein-tyrosine phosphatase dephosphorylates PGP to form phosphatidylglycerol (PG). Last, cardiolipin synthase catalyzes the synthesis of cardiolipin by transferring a phosphatidyl group from a second CDP-diacylglycerol to PG. It requires a divalent metal cation cofactor.

Proteins
Glycerol-3-phosphate dehydrogenase [NAD(+)], cytoplasmic (GPD1, Q5EA88); Glycerol-3-phosphate dehydrogenase [NAD(+)], cytoplasmic (GPD1, Q2HJE6); Phosphatidate cytidylyltransferase 2 (CDS2, A0JNC1); CDP-diacylglycerol--glycerol-3-phosphate 3-phosphatidyltransferase, mitochondrial (PGS1, Q2KJ28); Glycerol-3-phosphate acyltransferase; 1-Acyl-sn-glycerol-3-phosphate acyltransferase epsilon; Phosphatidylglycerophosphatase and protein-tyrosine phosphatase 1; Cardiolipin synthase

Genes in the diagram
GPAM, AGPAT4, PTPMT1, CRLS1

Metabolites
Anteisotridecanoyl-CoA; CDP-DG(a-13:0/i-14:0); CDP-DG(a-25:0/i-12:0); Coenzyme A; Cytidine monophosphate; Cytidine triphosphate; Dihydroxyacetone phosphate; Glycerol 3-phosphate; Hydrogen Ion; Isotetradecanoyl-CoA; LysoPA(a-13:0/0:0); NAD; NADH; PA(a-13:0/i-14:0); PG(16:0/16:0); PGP(a-13:0/i-14:0); Phosphate; Pyrophosphate; Water

Reactions among these elements
1. Dihydroxyacetone phosphate + NADH => Glycerol 3-phosphate + NAD; enzyme: Glycerol-3-phosphate dehydrogenase [NAD(+)], cytoplasmic (GPD1)
2. Anteisotridecanoyl-CoA + Glycerol 3-phosphate => Coenzyme A + LysoPA(a-13:0/0:0); enzyme: Glycerol-3-phosphate acyltransferase
3. LysoPA(a-13:0/0:0) + Isotetradecanoyl-CoA => PA(a-13:0/i-14:0) + Coenzyme A; enzyme: 1-Acyl-sn-glycerol-3-phosphate acyltransferase epsilon
4. Cytidine triphosphate + PA(a-13:0/i-14:0) => Pyrophosphate + CDP-DG(a-13:0/i-14:0); enzyme: Phosphatidate cytidylyltransferase 2
5. CDP-DG(a-13:0/i-14:0) + Glycerol 3-phosphate => PGP(a-13:0/i-14:0) + Cytidine monophosphate; enzyme: CDP-diacylglycerol--glycerol-3-phosphate 3-phosphatidyltransferase, mitochondrial

References
PMID 16305752, PMID 16276094, PMID 19393038